Streptomycin biosynthesis in Corynebacterium pseudotuberculosis 316
Subsystem of Path2Models BMID000000141585, a genome-scale metabolic model of Corynebacterium pseudotuberculosis 316. It holds 6 reactions and 8 genes.
The model assigns no subsystems; reactions are grouped by the KEGG pathway of their KEGG reaction, so a group may be only a fragment of its pathway. Arrows are two-way because the pipeline did not curate directions.

reaction | equation | compartment | EC | gene rule | PMID
MNXR2720_i: ATP:D-glucose 6-phosphotransferase | H(+) + beta-D-glucose 6-phosphate(2-) + ADP <-> ATP + D-glucopyranose | intracellular | 2.7.1.1, 2.7.1.2 | Cp316_1473 or Cp316_2124 | -
MNXR60386_i: 1D-myo-inositol-3-phosphate lyase (isomerizing) | beta-D-glucose 6-phosphate(2-) <-> 1D-myo-inositol 3-phosphate(2-) | intracellular | 5.5.1.4 | Cp316_0078 | -
MNXR3546_i: 1D-myo-Inositol 3-phosphate phosphohydrolase | H2O + 1D-myo-inositol 3-phosphate(2-) <-> myo-inositol + phosphate | intracellular | 3.1.3.25 | Cp316_1256 or Cp316_1408 | -
MNXR5009_i: dTDPglucose 4,6-hydro-lyase | H2O + dTDP-4-dehydro-6-deoxy-alpha-D-glucose <-> dTDP-alpha-D-glucose | intracellular | 4.2.1.46 | Cp316_0243 | -
MNXR31449_i: dTTP:alpha-D-glucose-1-phosphate thymidylyltransferase | H(+) + diphosphate(3-) + dTDP-alpha-D-glucose <-> H(+) + dTTP(3-) + alpha-D-glucose 1-phosphate(2-) | intracellular | 2.7.7.24, 2.7.7.33 | Cp316_0241 | -
MNXR53829_i: alpha-D-Glucose 1-phosphate 1,6-phosphomutase | beta-D-glucose 6-phosphate(2-) <-> alpha-D-glucose 1-phosphate(2-) | intracellular | 5.4.2.2, 5.4.2.5 | Cp316_1741 | -